One subsystem of blankName (saracardoso/Metabolic_Models), a genome-scale metabolic model of Homo sapiens: 10 reactions and 4 genes.

1. MAR03960, EC 1.15.1.1
   2 H+ + 2 O2- => H2O2 + O2  (cytosol)
   Genes: SOD3 or SOD2 or SOD1
   Evidence: PMID 17603022, 6240978, 7876265

2. MAR03980, EC 1.11.1.6
   2 H2O2 => 2 H2O + O2  (cytosol)
   Genes: CAT
   Evidence: PMID 12054464, 1657986

3. MAR03982, EC 1.11.1.6
   2 H2O2 => 2 H2O + O2  (mitochondria)
   Genes: CAT
   Evidence: PMID 12054464, 1657986

4. MAR04767, EC 2.4.1.95
   bilirubin + bilirubin-bisglucuronoside => 2 bilirubin-monoglucuronoside  (endoplasmic reticulum) Closed in the default model.

5. MAR06608
   hydroxide => hydroxyl radical  (cytosol) Closed in the default model.

6. MAR08409, EC 1.15.1.1
   2 H+ + 2 O2- => H2O2 + O2  (extracellular)
   Genes: SOD3

7. MAR08410, EC 1.15.1.1
   2 H+ + 2 O2- => H2O2 + O2  (mitochondria)
   Genes: SOD2

8. MAR08413, EC 1.15.1.1
   2 H+ + 2 O2- => H2O2 + O2  (nucleus)
   Genes: SOD1

9. MAR08415, EC 1.15.1.1
   2 H+ + 2 O2- => H2O2 + O2  (peroxisome)
   Genes: SOD1

10. Catalase
   2 H2O2 => 2 H2O + O2  (endoplasmic reticulum)

Subsystem: ROS detoxification